One subsystem of AGORA2 Enterococcus sp GMD2E, a genome-scale metabolic model of Enterococcus sp GMD2E, version 2.01: 18 reactions and 3 genes.

1. Hydrolysis of L-alanyl-L-aspartate, EC 3.4.11.23
   L-alanyl-L-aspartate + H2O ⇌ L-alanine + L-aspartate  (cytosol)
   Genes: GMD2E_RS17940 or GMD2E_RS17700 or GMD2E_RS14095

2. Hydrolysis of L-alanyl-L-glutamine, EC 3.4.11.23
   L-alanyl-L-glutamine + H2O ⇌ L-alanine + L-glutamine  (cytosol)
   Genes: GMD2E_RS17940 or GMD2E_RS17700 or GMD2E_RS14095

3. Hydrolysis of L-alanyl-L-glutamate, EC 3.4.11.23
   L-alanyl-L-glutamate + H2O ⇌ L-alanine + L-glutamate  (cytosol)
   Genes: GMD2E_RS17940 or GMD2E_RS17700 or GMD2E_RS14095

4. Hydrolysis of L-alanylglycine, EC 3.4.11.23
   L-alanylglycine + H2O ⇌ L-alanine + Glycine  (cytosol)
   Genes: GMD2E_RS17940 or GMD2E_RS17700 or GMD2E_RS14095

5. Hydrolysis of L-alanyl-L-histidine, EC 3.4.11.23
   L-alanyl-L-histidine + H2O ⇌ L-alanine + L-histidine  (cytosol)
   Genes: GMD2E_RS17940 or GMD2E_RS17700 or GMD2E_RS14095

6. Hydrolysis of L-alanyl-L-leucine, EC 3.4.11.23
   L-alanyl-L-leucine + H2O ⇌ L-alanine + L-leucine  (cytosol)
   Genes: GMD2E_RS17940 or GMD2E_RS17700 or GMD2E_RS14095

7. Hydrolysis of L-alanyl-L-threonine, EC 3.4.11.23
   L-alanyl-L-threonine + H2O ⇌ L-alanine + L-threonine  (cytosol)
   Genes: GMD2E_RS17940 or GMD2E_RS17700 or GMD2E_RS14095

8. Hydrolysis of L-methionyl-L-alanine, EC 3.4.11.23
   H2O + L-methionyl-L-alanine ⇌ L-alanine + L-methionine  (cytosol)
   Genes: GMD2E_RS17940 or GMD2E_RS17700 or GMD2E_RS14095

9. Hydrolysis of Glycyl-L-methionine, EC 3.4.11.23
   Glycyl-L-methionine + H2O ⇌ Glycine + L-methionine  (cytosol)
   Genes: GMD2E_RS17940 or GMD2E_RS17700 or GMD2E_RS14095

10. Hydrolysis of Glycyl-L-asparagine, EC 3.4.11.23
   Glycyl-L-asparagine + H2O ⇌ L-asparagine + Glycine  (cytosol)
   Genes: GMD2E_RS17940 or GMD2E_RS17700 or GMD2E_RS14095

11. Hydrolysis of Glycyl-L-aspartate, EC 3.4.11.23
   Glycyl-L-aspartate + H2O ⇌ L-aspartate + Glycine  (cytosol)
   Genes: GMD2E_RS17940 or GMD2E_RS17700 or GMD2E_RS14095

12. Hydrolysis of Glycyl-L-glutamine, EC 3.4.11.23
   Glycyl-L-glutamine + H2O ⇌ L-glutamine + Glycine  (cytosol)
   Genes: GMD2E_RS17940 or GMD2E_RS17700 or GMD2E_RS14095

13. Hydrolysis of Glycyl-L-glutamate, EC 3.4.11.23
   Glycyl-L-glutamate + H2O ⇌ L-glutamate + Glycine  (cytosol)
   Genes: GMD2E_RS17940 or GMD2E_RS17700 or GMD2E_RS14095

14. Hydrolysis of Glycylleucine, EC 3.4.11.2
   Glycylleucine + H2O ⇌ Glycine + L-leucine  (cytosol)
   Genes: GMD2E_RS17940 or GMD2E_RS17700 or GMD2E_RS14095

15. Hydrolysis of Glycylphenylalanine, EC 3.4.11.2
   Glycylphenylalanine + H2O ⇌ Glycine + L-phenylalanine  (cytosol)
   Genes: GMD2E_RS17940 or GMD2E_RS17700 or GMD2E_RS14095

16. Hydrolysis of Prolylglycine, EC 3.4.13.18
   Glycylproline + H2O ⇌ Glycine + L-proline  (cytosol)
   Genes: GMD2E_RS17940 or GMD2E_RS17700 or GMD2E_RS14095

17. Hydrolysis of Glycyl-L-tyrosine, EC 3.4.11.23
   Glycyl-L-tyrosine + H2O ⇌ Glycine + L-tyrosine  (cytosol)
   Genes: GMD2E_RS17940 or GMD2E_RS17700 or GMD2E_RS14095

18. Gly-Cys aminopeptidase
   Gly-Cys + H2O → L-cysteine + Glycine  (cytosol)
   Genes: GMD2E_RS17940 or GMD2E_RS17700 or GMD2E_RS14095

Subsystem: Peptide metabolism